One subsystem of AGORA2 Salmonella enterica subsp enterica serovar Enteritidis str CDC 2010K 1559, a genome-scale metabolic model of Salmonella enterica subsp enterica serovar Enteritidis str CDC 2010K 1559, version 2.01: 206 reactions and 102 genes.

1. Demand for ATP, Cytosolic
   ATP + H2O => ADP + H+ + phosphate  (cytosol)

2. DNA replication
   => DNA replication  (cytosol)
   Genes: SEEE1559_RS32330 and SEEE1559_RS45950 and unknown gene and SEEE1559_RS27050 and SEEE1559_RS31445 and SEEE1559_RS46365 and unknown gene and SEEE1559_RS42910 and SEEE1559_RS27040 and SEEE1559_RS34725 and unknown gene and SEEE1559_RS31620 and unknown genes and SEEE1559_RS29590 and SEEE1559_RS45195 and unknown gene and SEEE1559_RS31585 and SEEE1559_RS25035 and SEEE1559_RS27055 and unknown gene and SEEE1559_RS34165 and SEEE1559_RS24710

3. Protein biosynthesis
   => Protein biosynthesis  (cytosol)
   Genes: SEEE1559_RS36655 and unknown gene and SEEE1559_RS34215 and SEEE1559_RS37685 and SEEE1559_RS37665 and SEEE1559_RS26195 and SEEE1559_RS37695 and SEEE1559_RS36660 and SEEE1559_RS39645 and SEEE1559_RS37670 and SEEE1559_RS30555 and SEEE1559_RS45960 and SEEE1559_RS37680 and SEEE1559_RS36840 and SEEE1559_RS31000 and SEEE1559_RS39690 and SEEE1559_RS25260 and unknown gene and SEEE1559_RS30560 and SEEE1559_RS37760 and SEEE1559_RS36675 and SEEE1559_RS26210 and SEEE1559_RS0123155 and unknown gene and SEEE1559_RS38280 and SEEE1559_RS37750 and SEEE1559_RS39640 and SEEE1559_RS31005 and SEEE1559_RS37830 and SEEE1559_RS39650 and SEEE1559_RS37675 and SEEE1559_RS41820 and SEEE1559_RS38285 and SEEE1559_RS37730 and SEEE1559_RS30795 and SEEE1559_RS37975 and SEEE1559_RS37690 and SEEE1559_RS37775 and (SEEE1559_RS45120 or SEEE1559_RS0123395) and SEEE1559_RS37705 and SEEE1559_RS37740 and SEEE1559_RS36670 and SEEE1559_RS28340 and SEEE1559_RS37725 and SEEE1559_RS43010 and SEEE1559_RS29515 and SEEE1559_RS26570 and SEEE1559_RS41835 and SEEE1559_RS31450 and SEEE1559_RS37795 and SEEE1559_RS37715 and unknown gene and SEEE1559_RS36125 and SEEE1559_RS37735 and SEEE1559_RS37710 and SEEE1559_RS37660 and SEEE1559_RS37245 and SEEE1559_RS31110 and SEEE1559_RS41255 and SEEE1559_RS28345 and SEEE1559_RS25235 and SEEE1559_RS37700 and SEEE1559_RS45450 and SEEE1559_RS38295 and SEEE1559_RS30800 and SEEE1559_RS37720 and SEEE1559_RS41215 and SEEE1559_RS29615 and SEEE1559_RS43185 and SEEE1559_RS37780 and SEEE1559_RS37785 and (SEEE1559_RS29690 or SEEE1559_RS44050) and SEEE1559_RS37745 and SEEE1559_RS25240 and SEEE1559_RS37755 and (SEEE1559_RS37770 or SEEE1559_RS45125) and SEEE1559_RS36665

4. RNA transcription
   => RNA transcription  (cytosol)
   Genes: SEEE1559_RS31475 and SEEE1559_RS41825 and SEEE1559_RS39660 and SEEE1559_RS39655 and SEEE1559_RS27060 and SEEE1559_RS25465 and unknown gene and SEEE1559_RS37790 and unknown gene and SEEE1559_RS31440 and SEEE1559_RS37530 and unknown gene and SEEE1559_RS31090

Boundary reactions, cytosol, leaves the system: 4-Hydroxy-benzyl alcohol; 5-deoxyribose; 5-Methylthio-D-ribose; S-Adenosyl-4-methylthio-2-oxobutanoate; Hydroquinone; Sodium; Biotin; 5-Deoxyadenosine; [ThiS protein].

Boundary reactions, cytosol, both ways: 4,5-dihydroxy-2,3-pentanedione; Produced biomass; 5,6-Dimethylbenzimidazole; Sulfur; Thiocarboxy-[ThiS protein].

Boundary reactions, extracellular space, both ways: (S)-propane-1,2-diol; 1,5-Diaminopentane; 2-Dehydro-3-deoxy-D-gluconate; 2-Demethylmenaquinone 8; (3,4-dihydroxyphenyl)acetate; L-dopa; 3-Hydroxyphenylacetate; 4-Aminobutanoate; 5-Aminosalicylic Acid (Mesalamine); 5-Fluorouracil; 7-Aminoclonazepam; Acetate; N-Acetyl-5-Aminosalicylic Acid; Acetaldehyde; N-acetyl-D-glucosamine; N-Acetylisoniazid; N-acetylneuraminate; Adenine; Adenosylcobalamin; 2-Oxoglutarate; D-alanine; L-alanine; L-alanyl-L-aspartate; L-alanyl-L-glutamine; L-alanyl-L-glutamate; L-alanylglycine; L-alanyl-L-histidine; L-alanyl-L-leucine; L-alanyl-L-threonine; Allantoin; 7-Amino Nitrozepam; L-arabinose; Arbutin; L-arginine; L-aspartate; (R)-3-hydroxybutyrate; benzoate; Benzamide; calcium(2+); Cob(I)alamin; Cob(II)alamin; Cadmium; L-cysteinylglycine; Chloramphenicol; Citrate; Chloride; Carbon dioxide; Co2+; L-Carnitine; cytosine; crotonobetaine; Cu2+; L-cysteine; Clonazepam; Gemcitabine; 2,2-Difluorodeoxyuridine; Dimethyl sulfide; Dimethyl sulfoxide; Dopamine; 2-deoxy-D-ribose; Ethanolamine; Ethanol; 5-Fluorocytosine; Fe2+; Fe3+; Ferrichrome; Formate; D-Fructose; L-Fucose 1-phosphate; L-fucose; Fumarate; D-Glucose 6-phosphate; D-Galactose; D-Galactarate; D-Galactonate; galactitol; D-Galacturonate; D-Glucosamine; gamma-butyrobetaine; glycolaldehyde; D-glucose; D-gluconate; D-glucarate(2-); D-glucuronate; L-glutamine; L-glutamate; Glycine; Glycyl-L-asparagine; Glycyl-L-aspartate; glycine betaine; Glycerol; Glycerol 3-phosphate; Gly-Cys; Glycyl-L-glutamine; Glycyl-L-glutamate; Glycylleucine; Glycyl-L-methionine; Glycylphenylalanine; Glycylproline; Glycyl-L-tyrosine; proton; Water; Hydrogen sulfide; Hexadecanoate (n-C16:0); Hg2+; L-histidine; Hypoxanthine; L-Idonate; L-isoleucine; Isoniazid; potassium; D-lactate; L-lactate; L-leucine; L-lysine; L-malate; Maltose; Maltohexaose; maltotriose; D-Mannose; D-Mannose 6-phosphate; mannotriose (beta-1,4); Melibiose; methanol; D-Methionine; L-methionine; L-methionyl-L-alanine; L-methionine-R-sulfoxide; L-Methionine Sulfoxide; magnesium; Mn2+; D-Mannitol; Menaquinone 8; Sodium; Nitrosochloramphenicol; Ammonium; nickel; NMN; Nitrite; Nitrate; Nitrazepam, Benzalin, Neozepam; O2; Oxaloacetate; octadecanoate (n-C18:0); Ornithine; oxalate(2-); Lead; p-Cresol; L-phenylalanine; Protoheme.

Boundary reactions, extracellular space, both ways: hydrogenphosphate; Pimelate; (R)-Pantothenate; Propionate; Diphosphate; Phenylpropanoate; L-proline; Putrescine; Pyruvate; D-ribose; Riboflavin; L-Rhamnose; Salicin; D-glucitol; selenate; selenite; D-serine; L-serine; Siroheme; sulfate; Spermidine; Succinate; Sucrose; Thiamin; L-threonine; trimethylamine; Trimethylamine N-oxide; Trehalose; L-tryptophan; thiosulfate(2-); tetradecanoate (n-C14:0); L-tyrosine; uracil; L-valine; Xanthine; xanthosine; aldehydo-D-xylose; Zinc.

Genes: SEEE1559_RS32330, SEEE1559_RS45950, SEEE1559_RS27050, SEEE1559_RS31445, SEEE1559_RS46365, SEEE1559_RS42910, SEEE1559_RS27040, SEEE1559_RS34725, SEEE1559_RS31620, SEEE1559_RS29590, SEEE1559_RS45195, SEEE1559_RS31585, SEEE1559_RS25035, SEEE1559_RS27055, SEEE1559_RS34165, SEEE1559_RS24710, SEEE1559_RS36655, SEEE1559_RS34215, SEEE1559_RS37685, SEEE1559_RS37665, SEEE1559_RS26195, SEEE1559_RS37695, SEEE1559_RS36660, SEEE1559_RS39645, SEEE1559_RS37670, SEEE1559_RS30555, SEEE1559_RS45960, SEEE1559_RS37680, SEEE1559_RS36840, SEEE1559_RS31000, SEEE1559_RS39690, SEEE1559_RS25260, SEEE1559_RS30560, SEEE1559_RS37760, SEEE1559_RS36675, SEEE1559_RS26210, SEEE1559_RS0123155, SEEE1559_RS38280, SEEE1559_RS37750, SEEE1559_RS39640, SEEE1559_RS31005, SEEE1559_RS37830, SEEE1559_RS39650, SEEE1559_RS37675, SEEE1559_RS41820, SEEE1559_RS38285, SEEE1559_RS37730, SEEE1559_RS30795, SEEE1559_RS37975, SEEE1559_RS37690, SEEE1559_RS37775, SEEE1559_RS45120, SEEE1559_RS0123395, SEEE1559_RS37705, SEEE1559_RS37740, SEEE1559_RS36670, SEEE1559_RS28340, SEEE1559_RS37725, SEEE1559_RS43010, SEEE1559_RS29515, SEEE1559_RS26570, SEEE1559_RS41835, SEEE1559_RS31450, SEEE1559_RS37795, SEEE1559_RS37715, SEEE1559_RS36125, SEEE1559_RS37735, SEEE1559_RS37710, SEEE1559_RS37660, SEEE1559_RS37245, SEEE1559_RS31110, SEEE1559_RS41255, SEEE1559_RS28345, SEEE1559_RS25235, SEEE1559_RS37700, SEEE1559_RS45450, SEEE1559_RS38295, SEEE1559_RS30800, SEEE1559_RS37720, SEEE1559_RS41215, SEEE1559_RS29615, SEEE1559_RS43185, SEEE1559_RS37780, SEEE1559_RS37785, SEEE1559_RS29690, SEEE1559_RS44050, SEEE1559_RS37745, SEEE1559_RS25240, SEEE1559_RS37755, SEEE1559_RS37770, SEEE1559_RS45125, SEEE1559_RS36665, SEEE1559_RS31475, SEEE1559_RS41825, SEEE1559_RS39660, SEEE1559_RS39655, SEEE1559_RS27060, SEEE1559_RS25465, SEEE1559_RS37790, SEEE1559_RS31440, SEEE1559_RS37530, SEEE1559_RS31090

Subsystem: Exchange/demand reaction